Porphyrin and chlorophyll metabolism in Oscillibacter sp. KLE 1728 & KLE 1745 & sp. PEA192 / Oscillospiraceae VE202-24 (metagenomic species pangenome msp_0331)
Subsystem of Gut microbiome atlas model msp_0331, a genome-scale metabolic model of Oscillibacter sp. KLE 1728 & KLE 1745 & sp. PEA192 / Oscillospiraceae VE202-24 (metagenomic species pangenome msp_0331). It holds 23 reactions.
The model file names no subsystems; reactions are grouped by the subsystem or pathway that their identifiers have in BiGG, VMH, KEGG or MetaCyc, so a group may be only a fragment of its pathway.

reaction | equation | compartment | EC | gene rule | PMID
5-Aminolevulinate hydro-lyase(adding 5-aminolevulinate and | 2 5-Aminolevulinate → 2 H2O + H+ + Porphobilinogen | cytosol | 4.2.1.24 | - | -
Porphobilinogen ammonia-lyase (polymerizing) | H2O + 4 Porphobilinogen → 4 NH3 + Hydroxymethylbilane | cytosol | 2.5.1.61, 4.3.1.8 | - | -
Hydroxymethylbilane hydro-lyase(cyclizing) | Hydroxymethylbilane ⇌ H2O + UroporphyrinogenIII | cytosol | 4.2.1.75 | - | -
S-Adenosyl-L-methionine:uroporphyrin-III C-methyltransferase | 2 S-Adenosyl-L-methionine + UroporphyrinogenIII ⇌ 2 S-Adenosyl-homocysteine + 2 H+ + Precorrin 2 | cytosol | 2.1.1.107 | - | -
rxn07587 | S-Adenosyl-homocysteine + H+ + Cobalt-precorrin 6 → S-Adenosyl-L-methionine + Cobalt-precorrin 5B | cytosol | 2.1.1.195 | - | -
coproporphyrinogen-III:S-adenosyl-L-methionine | 2 S-Adenosyl-L-methionine + CoproporphyrinogenIII ⇌ 2 CO2 + 2 L-Methionine + ProtoporphyrinogenIX + 2 5'-Deoxyadenosine | cytosol | 1.3.99.22 | - | -
rxn07586 | H+ + Acetaldehyde + Cobalt-precorrin 5B → H2O + Cobalt-precorrin 5 | cytosol | 3.7.1.12 | - | -
Protoporphyrin ferro-lyase | Protoporphyrin + Fe2+ → Heme + 2 H+ | cytosol | 4.99.1.1 | - | -
(S)-4-Amino-5-oxopentanoate 4,5-aminomutase | 5-Aminolevulinate ⇌ L-Glutamate1-semialdehyde | cytosol | 5.4.3.8 | - | -
L-glutamate-semialdehyde: NADP+ | NADPH + H+ + L-Glutamyl-tRNA-Glu ⇌ NADP + L-Glutamate1-semialdehyde + tRNA-Glu | cytosol | 1.2.1.70 | - | -
L-Glutamate:tRNA(Glu) ligase (AMP-forming) | ATP + L-Glutamate + H+ + tRNA-Glu → PPi + AMP + L-Glutamyl-tRNA-Glu | cytosol | 6.1.1.17, 6.1.1.24 | - | -
Nicotinate-nucleotide:dimethylbenzimidazole | Nicotinate ribonucleotide + Dimethylbenzimidazole ⇌ H+ + Niacin + alpha-Ribazole 5'-phosphate | cytosol | 2.4.2.21 | - | -
Precorrin 8X 11,12-methylmutase | H+ + Precorrin 8 ⇌ Hydrogenobyrinate | cytosol | 5.4.1.2 | - | -
rxn06887 | 2 H2O + 2 ATP + 2 L-Glutamine + Hydrogenobyrinate ⇌ 2 ADP + 2 Phosphate + 2 L-Glutamate + 2 H+ + Hydrogenobyrinate diamide | cytosol | 6.3.5.9 | - | -
rxn06979 | 2 H2O + 2 ATP + 2 L-Glutamine + Cobyrinate ⇌ 2 ADP + 2 Phosphate + 2 L-Glutamate + 2 H+ + Cob(II)yrinate diamide | cytosol | 6.3.1.- | - | -
cobaltochelatase | H2O + ATP + Co2+ + Hydrogenobyrinate diamide ⇌ ADP + Phosphate + 2 H+ + Cob(II)yrinate diamide | cytosol | 6.6.1.2 | - | -
Adenosyl cobinamide kinase | ADP + H+ + Adenosyl cobinamide phosphate → ATP + Adenosyl cobinamide | cytosol | 2.7.1.156 | - | -
ATP:cobinamide Cobeta-adenosyltransferase | Triphosphate + Adenosyl cobinamide → ATP + Cobinamide | cytosol | 2.5.1.17 | - | -
Adenosyl cobinamide phosphate guanyltransferase | GTP + H+ + Adenosyl cobinamide phosphate ⇌ PPi + Adenosylcobinamide-GDP | cytosol | 2.7.7.62 | - | -
precorrin-8X methylmutase | Cobalt-precorrin 8 ⇌ Cobyrinate | cytosol | 5.4.1.2 | - | -
rxn04413 | GDP + H+ + Adenosyl cobinamide phosphate → GTP + Adenosyl cobinamide | cytosol | 2.7.1.156 | - | -
cob(I)alamin adenosyltransferase | ATP + Cbl ⇌ Calomide + Triphosphate | cytosol | 2.5.1.17 | - | -
ATP:cob(I)yrinic acid-a,c-diamide Cobeta-adenosyltransferase | Triphosphate + Adenosyl cobyrinate diamide → ATP + Cob(I)yrinate diamide | cytosol | 2.5.1.17 | - | -